Pathway: Biosynthesis of secondary metabolites - Vulpes lagopus (Arctic fox) (part 3 of 3)
KEGG pathway vlg01110
Organism: Vulpes lagopus (Arctic fox) (Eukaryotes > Animals > Mammals > Carnivora)
Derived from the reference map by orthology, which does not show that the pathway is active here.

Further reactions:
- 2-Oxoadipate <=> Glutaryl-CoA. 2-Oxoadipate + CoA + NAD+ <=> Glutaryl-CoA + CO2 + NADH + H+ (R01933, EC 1.2.1.-). Catalysed by dihydrolipoyl dehydrogenase: DLD; 2-oxoglutarate dehydrogenase E2 component (dihydrolipoamide succinyltransferase): DLST; 2-oxoadipate dehydrogenase E1 component: DHTKD1 (121497342).
- Glutaryl-CoA <=> Crotonoyl-CoA. Glutaryl-CoA + Electron-transferring flavoprotein <=> Crotonoyl-CoA + Reduced electron-transferring flavoprotein + CO2 (R02488, EC 1.3.8.6). Catalysed by glutaryl-CoA dehydrogenase: GCDH (121496083).
- L-2-Aminoadipate 6-semialdehyde <=> N6-(L-1,3-Dicarboxypropyl)-L-lysine. N6-(L-1,3-Dicarboxypropyl)-L-lysine + NAD+ + H2O <=> L-Glutamate + L-2-Aminoadipate 6-semialdehyde + NADH + H+ (R02313, EC 1.5.1.9). Catalysed by alpha-aminoadipic semialdehyde synthase: AASS (121474769).
- N6-(L-1,3-Dicarboxypropyl)-L-lysine <=> L-Lysine. N6-(L-1,3-Dicarboxypropyl)-L-lysine + NADP+ + H2O <=> L-Lysine + 2-Oxoglutarate + NADPH + H+ (R00716, EC 1.5.1.8). Catalysed by alpha-aminoadipic semialdehyde synthase: AASS.
- L-2-Aminoadipate <=> L-2-Aminoadipate 6-semialdehyde. L-2-Aminoadipate 6-semialdehyde + NAD+ + H2O <=> L-2-Aminoadipate + NADH + H+ (R03102, EC 1.2.1.31). Catalysed by aldehyde dehydrogenase family 7 member A1: ALDH7A1.
- L-2-Aminoadipate <=> L-2-Aminoadipate 6-semialdehyde. L-2-Aminoadipate 6-semialdehyde + NADP+ + H2O <=> L-2-Aminoadipate + NADPH + H+ (R03103, EC 1.2.1.31). Catalysed by aldehyde dehydrogenase family 7 member A1: ALDH7A1.
- Cephalosporin C <=> (7R)-7-(5-Carboxy-5-oxopentanoyl)aminocephalosporinate. Cephalosporin C + H2O + Oxygen <=> (7R)-7-(5-Carboxy-5-oxopentanoyl)aminocephalosporinate + Ammonia + Hydrogen peroxide (R07400, EC 1.4.3.3). Catalysed by D-amino-acid oxidase: DAO (121475690).
- Indole <=> L-Tryptophan. L-Serine + Indole <=> L-Tryptophan + H2O (R00674, EC 4.2.1.20). Catalysed by tryptophan synthase beta chain: 121483931.
- S-Adenosyl-L-methionine <=> S-Adenosylmethioninamine. S-Adenosyl-L-methionine + H+ <=> S-Adenosylmethioninamine + CO2 (R00178, EC 4.1.1.50). Catalysed by S-adenosylmethionine decarboxylase: AMD1 (121495948).
- L-Arginine <=> Urea + L-Ornithine. L-Arginine + H2O <=> L-Ornithine + Urea (R00551, EC 3.5.3.1). Catalysed by arginase: ARG1 (121491531), ARG2 (121492929).
- L-Arginine <=> L-Citrulline. 2 L-Arginine + 4 Oxygen + 3 NADPH + 3 H+ <=> 2 Nitric oxide + 2 L-Citrulline + 3 NADP+ + 4 H2O (R00557, EC 1.14.13.39). Catalysed by nitric-oxide synthase, brain: NOS1 (121475796); nitric-oxide synthase, inducible: NOS2 (121472657); nitric-oxide synthase, endothelial: NOS3 (121489275).
- L-Arginine <=> Agmatine. L-Arginine <=> Agmatine + CO2 (R00566, EC 4.1.1.19). Catalysed by arginine decarboxylase: AZIN2 (121497167).
- Propanoyl-CoA <=> (S)-Methylmalonyl-CoA. ATP + Propanoyl-CoA + HCO3- <=> ADP + Orthophosphate + (S)-Methylmalonyl-CoA (R01859, EC 6.4.1.3). Catalysed by propionyl-CoA carboxylase alpha subunit: PCCA (121476987); propionyl-CoA carboxylase beta subunit: PCCB (121479122).
- Isocitrate <=> 2-Oxoglutarate. Isocitrate + NAD+ <=> 2-Oxoglutarate + CO2 + NADH + H+ (R00709, EC 1.1.1.41). Catalysed by isocitrate dehydrogenase (NAD+): 121476263, IDH3B (121478252), IDH3G (121482942), IDH3A (121489584).
- Isocitrate <=> Oxalosuccinate. Isocitrate + NADP+ <=> Oxalosuccinate + NADPH + H+ (R01899, EC 1.1.1.42). Catalysed by isocitrate dehydrogenase: IDH1 (121480573), IDH2 (121489943).
- Oxalosuccinate <=> 2-Oxoglutarate. Oxalosuccinate <=> 2-Oxoglutarate + CO2 (R00268, EC 1.1.1.42). Catalysed by isocitrate dehydrogenase: IDH1, IDH2.
- (S)-Malate <=> Fumarate. (S)-Malate <=> Fumarate + H2O (R01082, EC 4.2.1.2). Catalysed by fumarate hydratase, class II: FH (121494499).
- D-Glucose 1-phosphate <=> alpha-D-Glucose 6-phosphate (R00959, EC 5.4.2.2). Catalysed by phosphoglucomutase: PGM1 (121499648); phosphoglucomutase / phosphopentomutase: PGM2 (121489825).
- alpha-D-Glucose 6-phosphate <=> beta-D-Glucose 6-phosphate (R02739, EC 5.3.1.9). Catalysed by glucose-6-phosphate isomerase: GPI (121483509).
- beta-D-Glucose 6-phosphate <=> D-Glucono-1,5-lactone 6-phosphate. beta-D-Glucose 6-phosphate + NADP+ <=> D-Glucono-1,5-lactone 6-phosphate + NADPH + H+ (R02736, EC 1.1.1.363, 1.1.1.49). Catalysed by glucose-6-phosphate 1-dehydrogenase: G6PD (121482778); hexose-6-phosphate dehydrogenase: H6PD (121499630).
- D-Glucono-1,5-lactone 6-phosphate <=> 6-Phospho-D-gluconate. D-Glucono-1,5-lactone 6-phosphate + H2O <=> 6-Phospho-D-gluconate (R02035, EC 3.1.1.31). Catalysed by 6-phosphogluconolactonase: PGLS (121495792); hexose-6-phosphate dehydrogenase: H6PD.
- 6-Phospho-D-gluconate <=> D-Ribulose 5-phosphate. 6-Phospho-D-gluconate + NADP+ <=> D-Ribulose 5-phosphate + CO2 + NADPH + H+ (R01528, EC 1.1.1.44). Catalysed by 6-phosphogluconate dehydrogenase: PGD (121497129).
- 6-Phospho-D-gluconate <=> D-Ribulose 5-phosphate. 6-Phospho-D-gluconate + NAD+ <=> D-Ribulose 5-phosphate + CO2 + NADH + H+ (R10221, EC 1.1.1.343). Catalysed by 6-phosphogluconate dehydrogenase: PGD.
- beta-D-Glucose 6-phosphate <=> D-Glucono-1,5-lactone 6-phosphate. beta-D-Glucose 6-phosphate + NAD+ <=> D-Glucono-1,5-lactone 6-phosphate + NADH + H+ (R10907, EC 1.1.1.363). Catalysed by glucose-6-phosphate 1-dehydrogenase: G6PD.
- alpha-D-Glucose 6-phosphate <=> beta-D-Fructose 6-phosphate (R02740, EC 5.3.1.9). Catalysed by glucose-6-phosphate isomerase: GPI.
- alpha-D-Glucose 6-phosphate <=> D-Fructose 6-phosphate (R13199, EC 5.3.1.9). Catalysed by glucose-6-phosphate isomerase: GPI.
- D-Glucose 1-phosphate <=> D-Glucose 6-phosphate (R08639, EC 5.4.2.2). Catalysed by phosphoglucomutase: PGM1.
- D-Glucose 6-phosphate <=> D-Glucose. ATP + D-Glucose <=> ADP + D-Glucose 6-phosphate (R00299, EC 2.7.1.1, 2.7.1.2). Catalysed by hexokinase: HKDC1 (121486269), HK3 (121486645), HK1 (121486953), HK2 (121491114); glucokinase: GCK (121489105).
- D-Glucono-1,5-lactone <=> D-Gluconic acid. D-Glucono-1,5-lactone + H2O <=> D-Gluconic acid (R01519, EC 3.1.1.17). Catalysed by gluconolactonase: RGN (121483139).
- D-Gluconic acid <=> 6-Phospho-D-gluconate. ATP + D-Gluconic acid <=> ADP + 6-Phospho-D-gluconate (R01737, EC 2.7.1.12). Catalysed by gluconokinase: IDNK (121485116).
- D-Glucose 6-phosphate <=> D-Glucose. D-Glucose 6-phosphate + H2O <=> D-Glucose + Orthophosphate (R00303, EC 3.1.3.9). Catalysed by glucose-6-phosphatase: G6PC3 (121472640), G6PC1 (121473770), G6PC2 (121501492).
- D-Glucose 6-phosphate <=> D-Fructose 6-phosphate (R00771, EC 5.3.1.9). Catalysed by glucose-6-phosphate isomerase: GPI.
- D-Glucose 6-phosphate <=> 1D-myo-Inositol 3-phosphate (R07324, EC 5.5.1.4). Catalysed by myo-inositol-1-phosphate synthase: ISYNA1 (121494586).
- 1D-myo-Inositol 3-phosphate <=> myo-Inositol. 1D-myo-Inositol 3-phosphate + H2O <=> myo-Inositol + Orthophosphate (R01187, EC 3.1.3.25). Catalysed by myo-inositol-1(or 4)-monophosphatase: IMPA2 (121493736), IMPA1 (121498794).
- Starch <=> D-Glucose 1-phosphate. Starch + Orthophosphate <=> Amylose + D-Glucose 1-phosphate (R02111, EC 2.4.1.1). Catalysed by glycogen phosphorylase: PYGB (121478910), PYGL (121492918), PYGM (121501818); glycogen debranching enzyme: AGL (121486801).
- Starch <=> Maltose + Dextrin. Starch <=> Dextrin + Maltose (R02112, EC 3.2.1.1). Catalysed by alpha-amylase: 121486932.
- Maltodextrin <=> Maltose. Maltodextrin + H2O <=> Maltose (R11262, EC 3.2.1.1). Catalysed by alpha-amylase: 121486932.
- alpha,alpha-Trehalose <=> D-Glucose. alpha,alpha-Trehalose + H2O <=> 2 D-Glucose (R00010, EC 3.2.1.28). Catalysed by alpha,alpha-trehalase: 121499418.
- Succinate <=> Succinyl-CoA. GTP + Succinate + CoA <=> GDP + Orthophosphate + Succinyl-CoA (R00432, EC 6.2.1.4). Catalysed by succinyl-CoA synthetase alpha subunit: SUCLG1 (121491184); succinyl-CoA synthetase beta subunit: SUCLA2 (121477090), SUCLG2 (121496134).
- Succinate <=> Succinyl-CoA. ITP + Succinate + CoA <=> IDP + Orthophosphate + Succinyl-CoA (R00727, EC 6.2.1.4). Catalysed by succinyl-CoA synthetase alpha subunit: SUCLG1; succinyl-CoA synthetase beta subunit: SUCLA2, SUCLG2.
- Succinate <=> Fumarate. Quinone + Succinate <=> Hydroquinone + Fumarate (R02164, EC 1.3.5.1). Catalysed by succinate dehydrogenase (ubiquinone) flavoprotein subunit: SDHA (121477422); succinate dehydrogenase (ubiquinone) iron-sulfur subunit: SDHB (121496660); succinate dehydrogenase (ubiquinone) cytochrome b560 subunit: SDHC (121471960), 121487600; succinate dehydrogenase (ubiquinone) membrane anchor subunit: SDHD (121499656).
- L-Threonine <=> Glycine. L-Threonine <=> Glycine + Acetaldehyde (R00751, EC 4.1.2.48). Catalysed by threonine aldolase: 121472575.
- L-Threonine <=> 2-Oxobutanoate. L-Threonine <=> 2-Oxobutanoate + Ammonia (R00996, EC 4.3.1.19). Catalysed by L-serine/L-threonine ammonia-lyase: SDS, SDSL.
- Fe-coproporphyrin III <=> Coproporphyrin III. Fe-coproporphyrin III + 2 H+ <=> Coproporphyrin III + Fe2+ (R11329, EC 4.99.1.9). Catalysed by protoporphyrin/coproporphyrin ferrochelatase: FECH.
- Aminofructose 6-phosphate <=> Iminoerythrose 4-phosphate. Aminofructose 6-phosphate + D-Ribose 5-phosphate <=> Iminoerythrose 4-phosphate + Sedoheptulose 7-phosphate (R06590, EC 2.2.1.1). Catalysed by transketolase: 121475036, TKTL1, 121483777, 121489479, TKT.
- Cadaverine <=> 5-Aminopentanal. Cadaverine + H2O + Oxygen <=> 5-Aminopentanal + Ammonia + Hydrogen peroxide (R06740, EC 1.4.3.21). Catalysed by primary-amine oxidase: 121472881.
- AMP <=> ADP. ADP + H2O <=> AMP + Orthophosphate (R00122, EC 3.6.1.5). Catalysed by apyrase: ENTPD8, ENTPD3, ENTPD1.
- AMP <=> ADP. ATP + AMP <=> 2 ADP (R00127, EC 2.7.4.3). Catalysed by adenylate kinase: AK1 (121473778), AK8 (121474259), AK5 (121486219), AK7 (121493385), 121494330, AK2 (121497305), AK4 (121499472); adenylate kinase: 121487790, 121492395, AK6 (121497421); adenylate/nucleoside-diphosphate kinase: AK9.
- AMP <=> IMP. AMP + H2O <=> IMP + Ammonia (R00181, EC 3.5.4.6). Catalysed by AMP deaminase: AMPD3 (121476063), AMPD2 (121487804), AMPD1 (121491319).
- IMP <=> 1-(5'-Phosphoribosyl)-5-formamido-4-imidazolecarboxamide. IMP + H2O <=> 1-(5'-Phosphoribosyl)-5-formamido-4-imidazolecarboxamide (R01127, EC 3.5.4.10). Catalysed by phosphoribosylaminoimidazolecarboxamide formyltransferase / IMP cyclohydrolase: ATIC (121480764).
- IMP <=> Xanthosine 5'-phosphate. IMP + NAD+ + H2O <=> Xanthosine 5'-phosphate + NADH + H+ (R01130, EC 1.1.1.205). Catalysed by IMP dehydrogenase: IMPDH1 (121475096), IMPDH2 (121494832).
- Xanthosine 5'-phosphate <=> Xanthine. Xanthosine 5'-phosphate + Diphosphate <=> Xanthine + 5-Phospho-alpha-D-ribose 1-diphosphate (R02142, EC 2.4.2.8). Catalysed by hypoxanthine phosphoribosyltransferase: 121472626, HPRT1 (121483523).
- Xanthosine 5'-phosphate <=> Xanthosine. Xanthosine 5'-phosphate + H2O <=> Xanthosine + Orthophosphate (R02719, EC 3.1.3.5). Catalysed by 5'-nucleotidase: NT5C (121473932), NT5C1A (121481499), NT5C2 (121483971), NT5C1B (121490707), NT5M (121500481); 5'-nucleotidase: NT5E (121496275).
- Xanthosine <=> Xanthine. Xanthosine + Orthophosphate <=> Xanthine + alpha-D-Ribose 1-phosphate (R02297, EC 2.4.2.1). Catalysed by purine-nucleoside phosphorylase: PNP (121481458).
- AMP <=> ADP. Nucleoside triphosphate + AMP <=> NDP + ADP (R00333, EC 2.7.4.10). Catalysed by nucleoside-triphosphate--adenylate kinase: 121479409, AK3 (121484966), 121489509, 121494225, 121494521, 121500504.
- L-Asparagine <=> L-Aspartate. L-Asparagine + H2O <=> L-Aspartate + Ammonia (R00485, EC 3.5.1.1). Catalysed by L-asparaginase / beta-aspartyl-peptidase: ASRGL1 (121471744).
- Sulfate <=> Adenylyl sulfate. ATP + Sulfate <=> Diphosphate + Adenylyl sulfate (R00529, EC 2.7.7.4). Catalysed by 3'-phosphoadenosine 5'-phosphosulfate synthase: PAPSS2 (121475411), PAPSS1 (121493771).
- L-Asparagine <=> L-Aspartate. ATP + L-Aspartate + L-Glutamine + H2O <=> AMP + Diphosphate + L-Asparagine + L-Glutamate (R00578, EC 6.3.5.4). Catalysed by asparagine synthase (glutamine-hydrolysing): ASNS (121474441).
- N-Acetylornithine <=> L-Ornithine. N-Acetylornithine + H2O <=> Acetate + L-Ornithine (R00669, EC 3.5.1.14). Catalysed by aminoacylase: ACY1 (121494440).
- (S)-Lactate <=> Pyruvate. (S)-Lactate + NAD+ <=> Pyruvate + NADH + H+ (R00703, EC 1.1.1.27). Catalysed by L-lactate dehydrogenase: 121475959, 121476320, 121476435, 121477018, 121477827, 121480194, LDHB (121480205), 121484836, 121493336, 121499082, 121500962.
- Ethanol <=> Acetaldehyde. Ethanol + NADP+ <=> Acetaldehyde + NADPH + H+ (R00746, EC 1.1.1.2). Catalysed by alcohol dehydrogenase (NADP+): 121475601, AKR1A1 (121481539).
- Ethanol <=> Acetaldehyde. Ethanol + NAD+ <=> Acetaldehyde + NADH + H+ (R00754, EC 1.1.1.1). Catalysed by S-(hydroxymethyl)glutathione dehydrogenase / alcohol dehydrogenase: 121478154, 121479114, 121493036; alcohol dehydrogenase 1/7: 121493659.
- 5-Phosphoribosylamine <=> 5-Phospho-alpha-D-ribose 1-diphosphate. 5-Phosphoribosylamine + Diphosphate + L-Glutamate <=> L-Glutamine + 5-Phospho-alpha-D-ribose 1-diphosphate + H2O (R01072, EC 2.4.2.14). Catalysed by amidophosphoribosyltransferase: PPAT (121473254).
- L-Leucine <=> 4-Methyl-2-oxopentanoate. L-Leucine + 2-Oxoglutarate <=> 4-Methyl-2-oxopentanoate + L-Glutamate (R01090, EC 2.6.1.42). Catalysed by branched-chain amino acid aminotransferase: BCAT1, BCAT2.
- Butanoyl-CoA <=> Crotonoyl-CoA. Butanoyl-CoA + FAD <=> FADH2 + Crotonoyl-CoA (R01175, EC 1.3.3.6, 1.3.8.1, 1.3.8.7). Catalysed by acyl-CoA oxidase: ACOX1, ACOX3; butyryl-CoA dehydrogenase: ACADS (121475785); acyl-CoA dehydrogenase: ACADM (121487409); short-chain 2-methylacyl-CoA dehydrogenase: ACADSB (121484200).
- alpha-D-Glucose <=> beta-D-Glucose (R01602, EC 5.1.3.3). Catalysed by aldose 1-epimerase: GALM (121490738).
- beta-D-Glucose <=> beta-D-Glucose 6-phosphate. ATP + beta-D-Glucose <=> ADP + beta-D-Glucose 6-phosphate (R01600, EC 2.7.1.1, 2.7.1.2). Catalysed by hexokinase: HKDC1, HK3, HK1, HK2; glucokinase: GCK.
- beta-D-Glucose <=> beta-D-Glucose 6-phosphate. beta-D-Glucose + ADP <=> beta-D-Glucose 6-phosphate + AMP (R09086, EC 2.7.1.147). Catalysed by ADP-dependent glucokinase: ADPGK (121482224).
- alpha-D-Glucose <=> alpha-D-Glucose 6-phosphate. ATP + alpha-D-Glucose <=> ADP + alpha-D-Glucose 6-phosphate (R01786, EC 2.7.1.1, 2.7.1.2). Catalysed by hexokinase: HKDC1, HK3, HK1, HK2; glucokinase: GCK.
- (S)-3-Hydroxybutanoyl-CoA <=> Acetoacetyl-CoA. (S)-3-Hydroxybutanoyl-CoA + NAD+ <=> Acetoacetyl-CoA + NADH + H+ (R01975, EC 1.1.1.35). Catalysed by 3-hydroxyacyl-CoA dehydrogenase: HADH (121493114); enoyl-CoA hydratase / 3-hydroxyacyl-CoA dehydrogenase / 3,2-trans-enoyl-CoA isomerase: EHHADH (121477417).
- 2-Hexaprenyl-3-methyl-5-hydroxy-6-methoxy-1,4-benzoquinone <=> Ubiquinone-6. 2-Hexaprenyl-3-methyl-5-hydroxy-6-methoxy-1,4-benzoquinone + S-Adenosyl-L-methionine <=> Ubiquinone-6 + S-Adenosyl-L-homocysteine (R02175, EC 2.1.1.64). Catalysed by polyprenyldihydroxybenzoate methyltransferase / 3-demethylubiquinol 3-O-methyltransferase: COQ3.
- Bilirubin <=> Bilirubin beta-diglucuronide. 2 UDP-glucuronate + Bilirubin <=> 2 UDP + Bilirubin beta-diglucuronide (R02389, EC 2.4.1.17). Catalysed by glucuronosyltransferase: 121473053, 121473054, 121473055, UGT2A1 (121474084), 121496936, 121496937, 121496938, 121496939, 121497065, 121497067.
- Bilirubin beta-diglucuronide <=> D-Urobilinogen. Bilirubin beta-diglucuronide + 2 H2O + 3 Reduced acceptor <=> D-Urobilinogen + 2 D-Glucuronate + 3 Acceptor (R04979, EC 3.2.1.31). Catalysed by beta-glucuronidase: GUSB (121486424).
- Bilirubin <=> Biliverdin. Bilirubin + NAD+ <=> Biliverdin + NADH + H+ (R02391, EC 1.3.1.24). Catalysed by biliverdin reductase: 121471481, 121478308; biliverdin reductase / flavin reductase: BLVRB (121485710).
- Bilirubin <=> Biliverdin. Bilirubin + NADP+ <=> Biliverdin + NADPH + H+ (R02393, EC 1.3.1.24). Catalysed by biliverdin reductase: 121471481, 121478308; biliverdin reductase / flavin reductase: BLVRB.
- Prunasin <=> Mandelonitrile. Prunasin + H2O <=> Mandelonitrile + D-Glucose (R02558, EC 3.2.1.21). Catalysed by beta-glucosidase: 121489616.
- Long-chain acyl-CoA <=> Long-chain fatty acid. Long-chain acyl-CoA + H2O <=> Long-chain fatty acid + CoA (R09450, EC 3.1.2.2). Catalysed by acyl-coenzyme A thioesterase 1/2/4: 121493578; acyl-coenzyme A thioesterase THEM4: THEM4 (121491214); acyl-coenzyme A thioesterase 7: ACOT7 (121500761); acyl-coenzyme A thioesterase THEM5: THEM5 (121492017).
- Long-chain acyl-CoA <=> Long-chain alcohol. Long-chain acyl-CoA + 2 NADPH + 2 H+ <=> Long-chain alcohol + 2 NADP+ + CoA (R10104, EC 1.2.1.84). Catalysed by alcohol-forming fatty acyl-CoA reductase: FAR1 (121476308), FAR2 (121479972).
- Prunasin <=> Amygdalin. Prunasin + D-Glucose <=> Amygdalin + H2O (R02985, EC 3.2.1.21). Catalysed by beta-glucosidase: 121489616.
- (S)-3-Hydroxybutanoyl-CoA <=> Crotonoyl-CoA. (S)-3-Hydroxybutanoyl-CoA <=> Crotonoyl-CoA + H2O (R03026, EC 4.2.1.17). Catalysed by enoyl-CoA hydratase: ECHS1 (121484369); enoyl-CoA hydratase / 3-hydroxyacyl-CoA dehydrogenase / 3,2-trans-enoyl-CoA isomerase: EHHADH; enoyl-CoA hydratase / long-chain 3-hydroxyacyl-CoA dehydrogenase: HADHA (121490718).
- (S)-2-Methylbutanoyl-CoA <=> 2-Methylbut-2-enoyl-CoA. (S)-2-Methylbutanoyl-CoA + Acceptor <=> 2-Methylbut-2-enoyl-CoA + Reduced acceptor (R03172, EC 1.3.8.1, 1.3.8.5, 1.3.8.7). Catalysed by butyryl-CoA dehydrogenase: ACADS; acyl-CoA dehydrogenase: ACADM; short-chain 2-methylacyl-CoA dehydrogenase: ACADSB.
- Links (S)-2-Methylbutanoyl-CoA and CoA. (S)-2-Methylbutanoyl-CoA + Enzyme N6-(dihydrolipoyl)lysine <=> CoA + [Dihydrolipoyllysine-residue (2-methylpropanoyl)transferase] S-(2-methylbutanoyl)dihydrolipoyllysine (R03174, EC 2.3.1.168). Catalysed by 2-oxoisovalerate dehydrogenase E2 component (dihydrolipoyl transacylase): DBT (121487627).
- Lathosterol <=> 5alpha-Cholest-8-en-3beta-ol (R03353, EC 5.3.3.5). Catalysed by cholestenol Delta-isomerase: EBP, 121493673.
- Calcidiol <=> Vitamin D3. Calcidiol + [Oxidized NADPH---hemoprotein reductase] + H2O <=> Vitamin D3 + [Reduced NADPH---hemoprotein reductase] + Oxygen (R03611, EC 1.14.14.24). Catalysed by vitamin D 25-hydroxylase: 121476561.
- 5-Phosphoribosylamine <=> 5'-Phosphoribosylglycinamide. ATP + 5-Phosphoribosylamine + Glycine <=> ADP + Orthophosphate + 5'-Phosphoribosylglycinamide (R04144, EC 6.3.4.13). Catalysed by phosphoribosylamine--glycine ligase / phosphoribosylglycinamide formyltransferase / phosphoribosylformylglycinamidine cyclo-ligase: GART (121479445).
- 5'-Phosphoribosylglycinamide <=> 5'-Phosphoribosyl-N-formylglycinamide. 10-Formyltetrahydrofolate + 5'-Phosphoribosylglycinamide <=> Tetrahydrofolate + 5'-Phosphoribosyl-N-formylglycinamide (R04325, EC 2.1.2.2). Catalysed by phosphoribosylamine--glycine ligase / phosphoribosylglycinamide formyltransferase / phosphoribosylformylglycinamidine cyclo-ligase: GART.
- 5'-Phosphoribosyl-N-formylglycinamide <=> 2-(Formamido)-N1-(5'-phosphoribosyl)acetamidine. ATP + 5'-Phosphoribosyl-N-formylglycinamide + L-Glutamine + H2O <=> ADP + Orthophosphate + 2-(Formamido)-N1-(5'-phosphoribosyl)acetamidine + L-Glutamate (R04463, EC 6.3.5.3). Catalysed by phosphoribosylformylglycinamidine synthase: PFAS (121500487).
- 2-(Formamido)-N1-(5'-phosphoribosyl)acetamidine <=> Aminoimidazole ribotide. ATP + 2-(Formamido)-N1-(5'-phosphoribosyl)acetamidine <=> ADP + Orthophosphate + Aminoimidazole ribotide (R04208, EC 6.3.3.1). Catalysed by phosphoribosylamine--glycine ligase / phosphoribosylglycinamide formyltransferase / phosphoribosylformylglycinamidine cyclo-ligase: GART.
- 1-(5-Phospho-D-ribosyl)-5-amino-4-imidazolecarboxylate <=> Aminoimidazole ribotide. 1-(5-Phospho-D-ribosyl)-5-amino-4-imidazolecarboxylate <=> Aminoimidazole ribotide + CO2 (R04209, EC 4.1.1.21). Catalysed by phosphoribosylaminoimidazole carboxylase / phosphoribosylaminoimidazole-succinocarboxamide synthase: PAICS (121473255).
- 1-(5-Phospho-D-ribosyl)-5-amino-4-imidazolecarboxylate <=> 1-(5'-Phosphoribosyl)-5-amino-4-(N-succinocarboxamide)-imidazole. ATP + 1-(5-Phospho-D-ribosyl)-5-amino-4-imidazolecarboxylate + L-Aspartate <=> ADP + Orthophosphate + 1-(5'-Phosphoribosyl)-5-amino-4-(N-succinocarboxamide)-imidazole (R04591, EC 6.3.2.6). Catalysed by phosphoribosylaminoimidazole carboxylase / phosphoribosylaminoimidazole-succinocarboxamide synthase: PAICS.
- 1-(5'-Phosphoribosyl)-5-amino-4-(N-succinocarboxamide)-imidazole <=> 1-(5'-Phosphoribosyl)-5-amino-4-imidazolecarboxamide. 1-(5'-Phosphoribosyl)-5-amino-4-(N-succinocarboxamide)-imidazole <=> Fumarate + 1-(5'-Phosphoribosyl)-5-amino-4-imidazolecarboxamide (R04559, EC 4.3.2.2). Catalysed by adenylosuccinate lyase: ADSL (121491032).
- 1-(5'-Phosphoribosyl)-5-amino-4-imidazolecarboxamide <=> 1-(5'-Phosphoribosyl)-5-formamido-4-imidazolecarboxamide. 10-Formyltetrahydrofolate + 1-(5'-Phosphoribosyl)-5-amino-4-imidazolecarboxamide <=> Tetrahydrofolate + 1-(5'-Phosphoribosyl)-5-formamido-4-imidazolecarboxamide (R04560, EC 2.1.2.3). Catalysed by phosphoribosylaminoimidazolecarboxamide formyltransferase / IMP cyclohydrolase: ATIC.
- (2S,3S)-3-Hydroxy-2-methylbutanoyl-CoA <=> 2-Methylacetoacetyl-CoA. (2S,3S)-3-Hydroxy-2-methylbutanoyl-CoA + NAD+ <=> 2-Methylacetoacetyl-CoA + NADH + H+ (R04203, EC 1.1.1.178, 1.1.1.35). Catalysed by 3-hydroxyacyl-CoA dehydrogenase: HADH; enoyl-CoA hydratase / 3-hydroxyacyl-CoA dehydrogenase / 3,2-trans-enoyl-CoA isomerase: EHHADH; 3-hydroxyacyl-CoA dehydrogenase / 3-hydroxy-2-methylbutyryl-CoA dehydrogenase: HSD17B10 (121482238).
- (2S,3S)-3-Hydroxy-2-methylbutanoyl-CoA <=> 2-Methylbut-2-enoyl-CoA. (2S,3S)-3-Hydroxy-2-methylbutanoyl-CoA <=> 2-Methylbut-2-enoyl-CoA + H2O (R04204, EC 4.2.1.17). Catalysed by enoyl-CoA hydratase: ECHS1; enoyl-CoA hydratase / 3-hydroxyacyl-CoA dehydrogenase / 3,2-trans-enoyl-CoA isomerase: EHHADH; enoyl-CoA hydratase / long-chain 3-hydroxyacyl-CoA dehydrogenase: HADHA.
- Lathosterol <=> 7-Dehydrocholesterol. Lathosterol + 2 Ferrocytochrome b5 + Oxygen + 2 H+ <=> 7-Dehydrocholesterol + 2 Ferricytochrome b5 + 2 H2O (R07215, EC 1.14.19.20). Catalysed by Delta7-sterol 5-desaturase: SC5D.
- 1,7-Dimethylxanthine <=> Caffeine. Caffeine + NADPH + Oxygen + H+ <=> 1,7-Dimethylxanthine + NADP+ + Formaldehyde + H2O (R07939, EC 1.14.14.1). Catalysed by cytochrome P450 family 1 subfamily A2: 121484959.
- 1,7-Dimethylxanthine <=> 1,7-Dimethyluric acid. 1,7-Dimethylxanthine + Oxygen + H2O <=> 1,7-Dimethyluric acid + Hydrogen peroxide (R07977, EC 1.17.3.2). Catalysed by xanthine dehydrogenase/oxidase: XDH (121491027).
- alpha-D-Glucose <=> alpha-D-Glucose 6-phosphate. alpha-D-Glucose + ADP <=> alpha-D-Glucose 6-phosphate + AMP (R09085, EC 2.7.1.147). Catalysed by ADP-dependent glucokinase: ADPGK.
- Very-long-chain (3R)-3-hydroxyacyl-CoA <=> Very-long-chain 3-oxoacyl-CoA. Very-long-chain (3R)-3-hydroxyacyl-CoA + NADP+ <=> Very-long-chain 3-oxoacyl-CoA + NADPH + H+ (R10826, EC 1.1.1.330). Catalysed by 17beta-estradiol 17-dehydrogenase / very-long-chain 3-oxoacyl-CoA reductase: HSD17B12 (121471458).
- Very-long-chain (3R)-3-hydroxyacyl-CoA <=> Very-long-chain trans-2,3-dehydroacyl-CoA. Very-long-chain (3R)-3-hydroxyacyl-CoA <=> Very-long-chain trans-2,3-dehydroacyl-CoA + H2O (R10827, EC 4.2.1.134). Catalysed by very-long-chain (3R)-3-hydroxyacyl-CoA dehydratase: HACD3 (121484235), HACD4 (121494346), HACD1 (121498003), HACD2 (121500674).
- Very-long-chain trans-2,3-dehydroacyl-CoA <=> Very-long-chain acyl-CoA. Very-long-chain acyl-CoA + NADP+ <=> Very-long-chain trans-2,3-dehydroacyl-CoA + NADPH + H+ (R10828, EC 1.3.1.93). Catalysed by very-long-chain enoyl-CoA reductase: TECR (121494403).
- UDP-glucose <=> D-Glucose 1-phosphate. UDP-glucose + H2O <=> UMP + D-Glucose 1-phosphate (R00287, EC 3.6.1.9). Catalysed by ectonucleotide pyrophosphatase/phosphodiesterase family member 1/3: ENPP1 (121484863), 121491391.
- UDP-glucose <=> D-Glucose 1-phosphate. UTP + D-Glucose 1-phosphate <=> Diphosphate + UDP-glucose (R00289, EC 2.7.7.9). Catalysed by UTP--glucose-1-phosphate uridylyltransferase: UGP2 (121491198).
- UDP-glucose <=> Amylose. UDP-glucose + Amylose <=> UDP + Amylose (R00292, EC 2.4.1.11). Catalysed by glycogen synthase: GYS2 (121480162), GYS1 (121484228); glycogenin: GYG1 (121478675), 121479790, GYG2 (121482954).
- D-Fructose <=> D-Fructose 6-phosphate. ATP + D-Fructose <=> ADP + D-Fructose 6-phosphate (R00760, EC 2.7.1.1). Catalysed by hexokinase: HKDC1, HK3, HK1, HK2.
- Sucrose <=> D-Fructose. Sucrose + H2O <=> D-Fructose + D-Glucose (R00801, EC 3.2.1.10, 3.2.1.20, 3.2.1.48). Catalysed by sucrase-isomaltase: SI (121477625); maltase-glucoamylase: 121489170, MGAM (121489171); lysosomal alpha-glucosidase: GAA (121473360); neutral alpha-glucosidase C: GANC (121485769).
- (S)-3-Methyl-2-oxopentanoic acid + Enzyme N6-(lipoyl)lysine <=> [Dihydrolipoyllysine-residue (2-methylpropanoyl)transferase] S-(2-methylbutanoyl)dihydrolipoyllysine + CO2 (R04225, EC 1.2.4.4). Catalysed by 2-oxoisovalerate dehydrogenase E1 component subunit alpha: BCKDHA (121485072); 2-oxoisovalerate dehydrogenase E1 component subunit beta: BCKDHB (121495360).
- Episterol + 2 Ferrocytochrome b5 + Oxygen + 2 H+ <=> 5,7,24(28)-Ergostatrienol + 2 Ferricytochrome b5 + 2 H2O (R07505). Catalysed by Delta7-sterol 5-desaturase: SC5D.
- Enzyme N6-(dihydrolipoyl)lysine + NAD+ <=> Enzyme N6-(lipoyl)lysine + NADH + H+ (R07618, EC 1.8.1.4). Catalysed by dihydrolipoyl dehydrogenase: DLD.

Other genes on the map:
- PDHX (121472198): dihydrolipoamide dehydrogenase-binding protein of pyruvate dehydrogenase complex [K13997]
- BPNT2 (121498806): Golgi-resident adenosine 3',5'-bisphosphate 3'-phosphatase [K15759; EC 3.1.3.7]

Modules complete in this genome:
- C10-C20 isoprenoid biosynthesis, non-plant eukaryotes (M00367)
- C5 isoprenoid biosynthesis, mevalonate pathway (M00095)
- Heme biosynthesis, animals and fungi, glycine => heme (M00868)
